Cardiolipin Biosynthesis CL(8:0/14:0/a-21:0/i-21:0) (SMP0309096)

Organism: Mus musculus
Category: Metabolite Pathway / Metabolic

Description:
Cardiolipin (CL) is an important component of the inner mitochondrial membrane where it constitutes about 20% of the total lipid composition. It is essential for the optimal function of numerous enzymes that are involved in mitochondrial energy metabolism (Wikipedia). Cardiolipin biosynthesis occurs mainly in the mitochondria, but there also exists an alternative synthesis route for CDP-diacylglycerol that takes place in the endoplasmic reticulum. This second route may supplement this pathway. All membrane-localized enzymes are coloured dark green in the image. First, dihydroxyacetone phosphate (or glycerone phosphate) from glycolysis is used by the cytosolic enzyme glycerol-3-phosphate dehydrogenase [NAD(+)] to synthesize sn-glycerol 3-phosphate. Second, the mitochondrial outer membrane enzyme glycerol-3-phosphate acyltransferase esterifies an acyl-group to the sn-1 position of sn-glycerol 3-phosphate to form 1-acyl-sn-glycerol 3-phosphate (lysophosphatidic acid or LPA). Third, the enzyme 1-acyl-sn-glycerol-3-phosphate acyltransferase converts LPA into phosphatidic acid (PA or 1,2-diacyl-sn-glycerol 3-phosphate) by esterifying an acyl-group to the sn-2 position of the glycerol backbone. PA is then transferred to the inner mitochondrial membrane to continue cardiolipin synthesis. Fourth, magnesium-dependent phosphatidate cytidylyltransferase catalyzes the conversion of PA into CDP-diacylglycerol. Fifth, CDP-diacylglycerol--glycerol-3-phosphate 3-phosphatidyltransferase synthesizes phosphatidylglycerophosphate (PGP). Sixth, phosphatidylglycerophosphatase and protein-tyrosine phosphatase dephosphorylates PGP to form phosphatidylglycerol (PG). Last, cardiolipin synthase catalyzes the synthesis of cardiolipin by transferring a phosphatidyl group from a second CDP-diacylglycerol to PG. It requires a divalent metal cation cofactor.

References:
PMID 3027100, PMID 3755721, PMID 3015943, PMID 1721057, PMID 16682971, PMID 16141072